One subsystem of AGORA 1.03 Anaerobiospirillum succiniciproducens DSM 640001, a genome-scale metabolic model of Anaerobiospirillum succiniciproducens DSM 640001: 21 reactions and 22 genes.

reaction | equation | compartment | EC | gene rule | PMID
Enolase | D-Glycerate 2-phosphate ⇌ H2O + Phosphoenolpyruvate | cytosol | 4.2.1.11 | g.207031.CDS.1831 or g.207031.CDS.2344 | -
Pyruvate Kinase | ADP + H+ + Phosphoenolpyruvate → ATP + pyruvate | cytosol | 2.7.1.40 | g.207031.CDS.1021 or g.207031.CDS.30 | -
L-Lactate Dehydrogenase | (S)-lactate + NAD+ ⇌ H+ + NADH + pyruvate | cytosol | 1.1.1.27 | - | -
fructose-1-phosphate kinase | ATP + D-Fructose 1-phosphate → ADP + D-Fructose 1,6-bisphosphate + H+ | cytosol | 2.7.1.56 | (unknown gene and g.207031.CDS.298) or g.207031.CDS.497 | -
Fructose-Bisphosphate Aldolase | D-Fructose 1,6-bisphosphate ⇌ Dihydroxyacetone phosphate + Glyceraldehyde 3-phosphate | cytosol | 4.1.2.13 | g.207031.CDS.1076 | -
Triose-Phosphate Isomerase | Dihydroxyacetone phosphate ⇌ Glyceraldehyde 3-phosphate | cytosol | 5.3.1.1 | g.207031.CDS.1997 | -
Glyceraldehyde-3-Phosphate Dehydrogenase | Glyceraldehyde 3-phosphate + NAD+ + phosphate ⇌ 3-Phospho-D-glyceroyl phosphate + H+ + NADH | cytosol | 1.2.1.12, 1.2.1.59 | g.207031.CDS.627 | -
Phosphoglycerate Kinase | 3-Phospho-D-glycerate + ATP ⇌ 3-Phospho-D-glyceroyl phosphate + ADP | cytosol | 2.7.2.3 | g.207031.CDS.1109 | -
Fructose-Bisphosphatase | D-Fructose 1,6-bisphosphate + H2O → D-Fructose 6-phosphate + phosphate | cytosol | 3.1.3.11 | g.207031.CDS.2067 or g.207031.CDS.1326 or g.207031.CDS.2368 | -
beta-D-Glucose 6-phosphate ketol-isomerase | beta-D-glucose 6-phosphate ⇌ D-Fructose 6-phosphate | cytosol | 5.3.1.9 | g.207031.CDS.1369 | -
Phosphofructokinase | ATP + D-Fructose 6-phosphate → ADP + D-Fructose 1,6-bisphosphate + H+ | cytosol | 2.7.1.11 | g.207031.CDS.1150 | -
Glucose-6-Phosphate Isomerase | D-Glucose 6-phosphate ⇌ D-Fructose 6-phosphate | cytosol | 5.3.1.9 | g.207031.CDS.1369 | -
glucose-1-phosphate adenylyltransferase | ATP + D-Glucose 1-phosphate + H+ → ADP alpha-D-glucoside(2-) + Diphosphate | cytosol | 2.7.7.27 | (g.207031.CDS.576 or g.207031.CDS.72) and unknown gene | -
Hexokinase (D-Glucose:ATP) | ATP + D-glucose → ADP + D-Glucose 6-phosphate + H+ | cytosol | 2.7.1.1, 2.7.1.2 | g.207031.CDS.1238 | -
alpha-D-Glucose 6-phosphate ketol-isomerase | D-Glucose 6-phosphate ⇌ beta-D-glucose 6-phosphate | cytosol | 5.1.3.15, 5.3.1.9 | g.207031.CDS.1369 | -
Phosphoglucomutase | D-Glucose 1-phosphate ⇌ D-Glucose 6-phosphate | cytosol | 5.4.2.2, 5.4.2.5, 5.4.2.8 | g.207031.CDS.11 | -
ATPD-glucose 6-phosphotransferase | ATP + beta D-glucose → ADP + beta-D-glucose 6-phosphate + H+ | cytosol | - | g.207031.CDS.1238 | -
pyruvate dehydrogenase (dihydrolipoamide dehydrogenase) | dihydrolipoamide + NAD+ → H+ + lipoamide + NADH | cytosol | - | g.207031.CDS.2058 | -
Phosphoenolpyruvate Carboxykinase (GTP) | GTP + Oxaloacetate → CO2 + GDP + Phosphoenolpyruvate | cytosol | - | g.207031.CDS.1033 | -
Phosphofructokinase | ATP + D-Tagatose 6-phosphate → ADP + H+ + D-Tagatose 1,6-biphosphate | cytosol | 2.7.1.11, 2.7.1.144, 2.7.1.56 | (g.207031.CDS.298 and unknown gene) or g.207031.CDS.1150 or g.207031.CDS.497 | -
Phosphoglycerate Mutase | D-Glycerate 2-phosphate ⇌ 3-Phospho-D-glycerate | cytosol | 5.4.2.1, 5.4.2.11, 5.4.2.12 | g.207031.CDS.1218 | -

Genes: g.207031.CDS.1831, g.207031.CDS.2344, g.207031.CDS.1076, g.207031.CDS.2067, g.207031.CDS.1326, g.207031.CDS.2368, g.207031.CDS.298, g.207031.CDS.497, g.207031.CDS.1369, g.207031.CDS.627, g.207031.CDS.576, g.207031.CDS.72, g.207031.CDS.1238, g.207031.CDS.2058, g.207031.CDS.1033, g.207031.CDS.1150, g.207031.CDS.1109, g.207031.CDS.1218, g.207031.CDS.11, g.207031.CDS.1021, g.207031.CDS.30, g.207031.CDS.1997

Subsystem: Glycolysis/gluconeogenesis